Sulfur cycle - Xanthomonas citri pv. citri NT17
KEGG pathway xcn01320
Organism: Xanthomonas citri pv. citri NT17 (Prokaryotes > Bacteria > other Gammaproteobacteria > Xanthomonas)
The steps and any description are KEGG's general ones. This genome's genes are matched to them by orthology.
Class: Pathway map

Sulfur is one of the six most common chemical elements CHNOPS that constitute living organisms. This map shows a biogeochemical cycle of sulfur compounds and how different microorganisms are responsible for chemical transformations under different environments including atmospheric, hydrospheric and lithospheric environments. Details of chemical reactions and responsible enzymes are shown in map00920 for Sulfur metabolism. Here chemical transformations are represented by KEGG modules, including sulfur reduction from elemental sulfur to hydrogen sulfide by sulfur-reducing bacteria and archaea, sulfide oxidation from hydrogen sulfide to elemental sulfur by sulfur-oxidizing phototrophs, sulfur oxidataion from thiosulfate to sulfate by sulfur-oxidizing chemotrophs, dissimilatory sulfate reduction by sulfate-reducing bacteria and archaea, and assimilatory sulfate reduction by both prokaryotes and eukaryotes excluding animals.

Assimilatory sulfate reduction, sulfate => H2S (module M00176, complete in this genome)
1. Sulfate => Adenylyl sulfate. ATP + Sulfate <=> Diphosphate + Adenylyl sulfate (R00529, EC 2.7.7.4). Catalysed by bifunctional enzyme CysN/CysC: J169_03511; sulfate adenylyltransferase subunit 2: J169_03512.
2. Adenylyl sulfate => 3'-Phosphoadenylyl sulfate. ATP + Adenylyl sulfate <=> ADP + 3'-Phosphoadenylyl sulfate (R00509, EC 2.7.1.25). Catalysed by bifunctional enzyme CysN/CysC: J169_03511.
3. 3'-Phosphoadenylyl sulfate => Sulfite. Thioredoxin + 3'-Phosphoadenylyl sulfate <=> Thioredoxin disulfide + Sulfite + Adenosine 3',5'-bisphosphate (R02021, EC 1.8.4.8). Catalysed by phosphoadenosine phosphosulfate reductase: J169_03515.
4. Sulfite => Hydrogen sulfide. Hydrogen sulfide + 3 NADP+ + 3 H2O <=> Sulfite + 3 NADPH + 3 H+ (R00858, EC 1.8.1.2). Catalysed by sulfite reductase (NADPH) flavoprotein alpha-component: J169_03131, J169_03513, J169_04211; sulfite reductase (NADPH) hemoprotein beta-component: J169_03514.

Further reactions
- Hydrogen sulfide => L-Cysteine. O-Acetyl-L-serine + Hydrogen sulfide <=> L-Cysteine + Acetate (R00897, EC 2.5.1.47). Catalysed by cysteine synthase: J169_03523, J169_03810.

Modules complete in this genome
- Assimilatory sulfate reduction, sulfate => H2S (M00176)
